Organism: Homo sapiens
Category: Metabolic

## Description
A triglyceride (TG, triacylglycerol, TAG, or triacylglyceride) is an ester derived from glycerol and three fatty acids. Triglycerides are the main constituents of body fat in humans and other animals, as well as vegetable fat. They are also present in the blood to enable the bidirectional transference of adipose fat and blood glucose from the liver, and are a major component of human skin oils. (Wikipedia) De novo biosynthesis of triglycerides is also known as the phosphatidic acid pathway, and it is mainly associated with the liver and adipose tissue. All membrane-localized enzymes are coloured dark green in the image. First, dihydroxyacetone phosphate (or glycerone phosphate) from glycolysis is used by the cytosolic enzyme glycerol-3-phosphate dehydrogenase [NAD(+)] to synthesize sn-glycerol 3-phosphate. Second, the mitochondrial outer membrane enzyme glycerol-3-phosphate acyltransferase esterifies an acyl-group to the sn-1 position of sn-glycerol 3-phosphate to form 1-acyl-sn-glycerol 3-phosphate (lysophosphatidic acid or LPA). The next three steps are localized to the endoplasmic reticulum membrane. The enzyme 1-acyl-sn-glycerol-3-phosphate acyltransferase converts LPA into phosphatidic acid (1,2-diacyl-sn-glycerol 3-phosphate) by esterifying an acyl-group to the sn-2 position of the glycerol backbone. Next, magnesium-dependent phosphatidate phosphatase catalyzes the conversion of phosphatidic acid into diacylglycerol. Last, the enzyme diacylglycerol O-acyltransferase synthesizes triacylglycerol from diacylglycerol and a fatty acyl-CoA.

## Reactions
1. NADH + Dihydroxyacetone phosphate + Hydrogen Ion => NAD + Glycerol 3-phosphate; catalyst: Glycerol-3-phosphate dehydrogenase [NAD(+)], cytoplasmic (GPD1)
2. Anteisoheneicosanoyl-CoA + Glycerol 3-phosphate => Coenzyme A + LPA(a-21:0/0:0); catalyst: Glycerol-3-phosphate acyltransferase 1, mitochondrial (GPAM)
3. Heneicosanoyl-CoA + LPA(a-21:0/0:0) => Coenzyme A + PA(a-21:0/21:0); catalyst: 1-acyl-sn-glycerol-3-phosphate acyltransferase alpha (AGPAT1)
4. PA(a-21:0/21:0) + Water => DG(a-21:0/21:0/0:0) + Phosphate; catalyst: Phosphatidate phosphatase LPIN1 (LPIN1)
5. Heptadecanoyl-CoA + DG(a-21:0/21:0/0:0) => Coenzyme A + TG(a-21:0/21:0/17:0); catalyst: Diacylglycerol O-acyltransferase 1 (DGAT1)

## Linked pathways
Glycolysis via Dihydroxyacetone phosphate

## Proteins
Glycerol-3-phosphate acyltransferase 1, mitochondrial (GPAM, Q9HCL2); Glycerol-3-phosphate dehydrogenase [NAD(+)], cytoplasmic (GPD1, P21695); 1-acyl-sn-glycerol-3-phosphate acyltransferase alpha (AGPAT1, Q99943); Diacylglycerol O-acyltransferase 1 (DGAT1, O75907); Phosphatidate phosphatase LPIN1 (LPIN1, Q14693)

## Metabolites
Anteisoheneicosanoyl-CoA; Coenzyme A; DG(a-21:0/21:0/0:0); Dihydroxyacetone phosphate; Glycerol 3-phosphate; Heneicosanoyl-CoA; Heptadecanoyl-CoA; Hydrogen Ion; LPA(a-21:0/0:0); NAD; NADH; PA(a-21:0/21:0); Phosphate; TG(a-21:0/21:0/17:0); Water

## References
PMID 18238778, PMID 21873652, PMID 16214399, PMID 8944226, PMID 24549054, PMID 7772607, PMID 14702039, PMID 17974005

Pathway: De Novo Triacylglycerol Biosynthesis TG(a-21:0/21:0/17:0) (SMP0038161, PW039065)